One subsystem of AGORA2 Pantoea agglomerans IG1, a genome-scale metabolic model of Pantoea agglomerans IG1, version 2.01: 16 reactions and 21 genes.
Reactions are grouped by the subsystem they have in other AGORA2 strains.

1. Formate Dehydrogenase, EC 1.2.1.2
   Formate + NAD+ => CO2 + NADH  (cytoplasm)
   Genes: g.24285.CDS.556 or g.24285.CDS.3326 or g.24285.CDS.3680 or g.24285.CDS.3424 or g.24285.CDS.3478 or g.24285.CDS.3059

2. Glycolaldehyde Dehydrogenase, EC 1.2.1.21
   glycolaldehyde + H2O + NAD+ => glycolate + 2 H+ + NADH  (cytoplasm)
   Genes: g.24285.CDS.5

3. Glycoaldehyde:CO2 ligase, EC 4.1.1.40
   CO2 + glycolaldehyde => H+ + 3-hydroxypyruvate  (cytoplasm)
   Genes: g.24285.CDS.991 or g.24285.CDS.2203

4. hydroxypyruvate isomerase, EC 5.3.1.22
   3-hydroxypyruvate <=> 2-Hydroxy-3-oxopropanoate  (cytoplasm)
   Genes: g.24285.CDS.3029 or g.24285.CDS.957

5. tartronate semialdehyde reductase irreversible
   2-Hydroxy-3-oxopropanoate + H+ + NADH => D-glycerate + NAD+  (cytoplasm)
   Genes: g.24285.CDS.4319 or g.24285.CDS.131 or g.24285.CDS.131 or g.24285.CDS.4319

6. Glycerate Kinase, EC 2.7.1.165, 2.7.1.31
   ATP + D-glycerate => D-Glycerate 2-phosphate + ADP + H+  (cytoplasm)
   Genes: g.24285.CDS.898

7. (R,R)-tartrate carboxy-lyase (D-glycerate-forming), EC 4.1.1.73
   H+ + L-tartrate <=> CO2 + D-glycerate  (cytoplasm)
   Genes: g.24285.CDS.4265 and g.24285.CDS.4265

8. tartronate semialdehyde reductase, NADP, EC 1.1.1.60
   2-Hydroxy-3-oxopropanoate + H+ + NADPH <=> D-glycerate + NADP+  (cytoplasm)
   Genes: g.24285.CDS.131 or g.24285.CDS.4319 or g.24285.CDS.4319 or g.24285.CDS.131

9. Glyoxylate synthase, reversible, EC 2.3.3.9
   CoA + H+ + L-malate <=> Acetyl-CoA + glyoxylate + H2O  (cytoplasm)
   Genes: g.24285.CDS.4422

10. Glyoxylate Oxidase
   glyoxylate + H2O + NAD+ => 2 H+ + NADH + oxalate(2-)  (cytoplasm)
   Genes: g.24285.CDS.714 or g.24285.CDS.1761

11. Glycolate dehydrogenase (NAD), EC 1.1.1.26
   glyoxylate + H+ + NADH => glycolate + NAD+  (cytoplasm)
   Genes: g.24285.CDS.1790 and unknown gene

12. Glycolate Dehydrogenase (NADP), EC 1.1.1.79
   glyoxylate + H+ + NADPH => glycolate + NADP+  (cytoplasm)
   Genes: unknown gene and g.24285.CDS.1790

13. lacaldehyde reductase (S-propane-1,2-diol forming), EC 1.1.1.77
   H+ + (S)-lactaldehyde + NADH <=> (S)-propane-1,2-diol + NAD+  (cytoplasm)
   Genes: g.24285.CDS.1132 or g.24285.CDS.1132

14. Phosphoglycolate Phosphatase, EC 3.1.3.18
   2-phosphonatoglycolate(3-) + H2O => glycolate + phosphate  (cytoplasm)
   Genes: g.24285.CDS.3269

15. tartrate dehydrogenase, EC 1.1.1.93
   NAD+ + L-tartrate <=> H+ + NADH + Oxaloglycolate  (cytoplasm)
   Genes: (g.24285.CDS.4265 and g.24285.CDS.4265) or g.24285.CDS.4265

16. meso-Tartaric acid:NAD+ oxidoreductase, EC 1.1.1.93
   NAD+ + meso-Tartrate <=> H+ + NADH + Oxaloglycolate  (cytoplasm)
   Genes: (g.24285.CDS.4265 and g.24285.CDS.4265) or g.24285.CDS.4265

Genes: g.24285.CDS.556, g.24285.CDS.3326, g.24285.CDS.3680, g.24285.CDS.3424, g.24285.CDS.3478, g.24285.CDS.3059, g.24285.CDS.5, g.24285.CDS.991, g.24285.CDS.2203, g.24285.CDS.714, g.24285.CDS.1761, g.24285.CDS.4422, g.24285.CDS.898, g.24285.CDS.1790, g.24285.CDS.3029, g.24285.CDS.957, g.24285.CDS.1132, g.24285.CDS.3269, g.24285.CDS.4265, g.24285.CDS.4319, g.24285.CDS.131

Subsystem: Glyoxylate and dicarboxylate metabolism